One subsystem of iYL1228 strain model KP9723, a genome-scale metabolic model of Klebsiella pneumoniae strain KP9723: 5 reactions and 9 genes.

1. Beta-glucoside kinase
   ATP C10H12N5O13P3 + Cellobiose + H2O -> ADP C10H12N5O10P2 + D-Glucose 6-phosphate + D-Glucose + H+  (cytosol)
   Genes: KPN_02823

2. Beta-fructofuranosidase
   H2O + Alpha,alpha'-Trehalose 6-phosphate <-> D-Fructose + D-Glucose 6-phosphate  (cytosol)
   Genes: KPN_04085

3. Sucrose transport transport via diffusion (extracellular to periplasm)
   Sucrose C12H22O11 [extracellular space] <-> Sucrose C12H22O11 [periplasm]
   Genes: KPN_00515

4. Sucrose transport via PEP:Pyr  (periplasm)
   Phosphoenolpyruvate [cytosol] + Sucrose C12H22O11 [periplasm] -> Pyruvate [cytosol] + Sucrose 6-phosphate [cytosol]
   Genes: KPN_00514

5. Trehalose transport via PEP:Pyr PTS (periplasm), EC 2.7.1.69
   Phosphoenolpyruvate [cytosol] + Trehalose [periplasm] -> Pyruvate [cytosol] + Alpha,alpha'-Trehalose 6-phosphate [cytosol]
   Genes: (crr [KPN_02764] and treB [KPN_04652] and ptsI [KPN_02763] and ptsH [KPN_02762]) or KPN_04086

Genes: KPN_02823, KPN_04085, KPN_00515, KPN_00514, crr, treB, ptsI, ptsH, KPN_04086

Subsystem: Starch and Sucrose Metabolism